Glutamate metabolism in Prevotella denticola DSM20614
Subsystem of AGORA 1.03 Prevotella denticola DSM20614, a genome-scale metabolic model of Prevotella denticola DSM20614. It holds 5 reactions and 7 genes.

reaction | equation | compartment | EC | gene rule | PMID
GLUR: glutamate racemase | D-Glutamate <=> L-glutamate(1-) | cytosol | 5.1.1.3 | g.207238.CDS.1934 | -
GLNS: Glutamine Synthetase | ATP + L-glutamate(1-) + Ammonium => ADP + L-glutamine + H+ + phosphate | cytosol | 6.3.1.2 | g.207238.CDS.2533 or g.207238.CDS.1616 | -
GLUN: glutaminase | L-glutamine + H2O => L-glutamate(1-) + Ammonium | cytosol | 1.4.1.13, 1.4.7.1, 3.5.1.2 | g.207238.CDS.2425 | -
GLUDy: glutamate dehydrogenase (NADP) | L-glutamate(1-) + H2O + NADP+ <=> 2-Oxoglutarate + H+ + NADPH + Ammonium | cytosol | 1.4.1.13, 1.4.1.3, 1.4.1.4 | g.207238.CDS.292 or g.207238.CDS.2153 | -
GLUOX: L-Glutamate:NADP+ oxidoreductase (transaminating) | 2 L-glutamate(1-) + NADP+ <=> 2-Oxoglutarate + L-glutamine + H+ + NADPH | cytosol | - | g.207238.CDS.800 and unknown gene | -